Taurine and hypotaurine metabolism - Campylobacter fetus subsp. testudinum 03-427
KEGG pathway camp00430
Organism: Campylobacter fetus subsp. testudinum 03-427 (Prokaryotes > Bacteria > Campylobacterota > Campylobacter)
Genes are placed on KEGG's reference pathway by orthology. The organism may not use every step.
Class: Metabolism > Metabolism of other amino acids

Phosphate acetyltransferase-acetate kinase pathway, acetyl-CoA => acetate (module M00579, complete in this genome):
(1) Acetyl-CoA <=> Acetyl phosphate. Acetyl-CoA + Orthophosphate <=> CoA + Acetyl phosphate (R00230, EC 2.3.1.8). Catalysed by phosphate acetyltransferase: pta (CFT03427_0807).
(2) Acetyl phosphate <=> Acetate. ATP + Acetate <=> ADP + Acetyl phosphate (R00315, EC 2.7.2.1). Catalysed by acetate kinase: ackA (CFT03427_0806).

Modules complete in this genome:
- Phosphate acetyltransferase-acetate kinase pathway, acetyl-CoA => acetate (M00579)
